Pentose phosphate pathway in Fusobacterium necrophorum subsp funduliforme ATCC 51357
Subsystem of EMBL GEMs Fusobacterium necrophorum subsp funduliforme ATCC 51357, a genome-scale metabolic model of Fusobacterium necrophorum subsp funduliforme ATCC 51357. It holds 7 reactions and 6 genes.
The model file names no subsystems; reactions are grouped by the subsystem or pathway that their identifiers have in BiGG, VMH, KEGG or MetaCyc, so a group may be only a fragment of its pathway.

1. Glucose 6 phosphate isomerase (G6PI), EC 5.3.1.9
   D-Glucose 6-phosphate <=> Beta D glucose 6 phosphate  (cytosol)
   Genes: WP_005959213.1

2. Ribose-5-phosphate isomerase (RPI), EC 5.3.1.6
   Alpha-D-Ribose 5-phosphate <=> D-Ribulose 5-phosphate  (cytosol)
   Genes: WP_005954706.1

3. Ribulose 5-phosphate 3-epimerase (RPE), EC 5.1.3.1
   D-Ribulose 5-phosphate <=> D-Xylulose 5-phosphate  (cytosol)
   Genes: WP_005958044.1

4. Transketolase (TKT1), EC 2.2.1.1
   Alpha-D-Ribose 5-phosphate + D-Xylulose 5-phosphate <=> Glyceraldehyde 3-phosphate + Sedoheptulose 7-phosphate  (cytosol)
   Genes: WP_005956500.1 and WP_005956502.1

5. Transketolase (TKT2), EC 2.2.1.1
   D-Erythrose 4-phosphate + D-Xylulose 5-phosphate <=> D-Fructose 6-phosphate + Glyceraldehyde 3-phosphate  (cytosol)
   Genes: WP_005956500.1 and WP_005956502.1

6. Phosphofructokinase (s7p) (PFK_3), EC 2.7.1.11
   ATP + Sedoheptulose 7-phosphate => ADP + H+ + Sedoheptulose 1,7-bisphosphate  (cytosol)
   Genes: WP_005956417.1

7. Sedoheptulose 1,7-bisphosphate D-glyceraldehyde-3-phosphate-lyase (FBA3), EC 4.1.2.13
   Sedoheptulose 1,7-bisphosphate <=> Dihydroxyacetone phosphate + D-Erythrose 4-phosphate  (cytosol)